Arginine and proline metabolism in an organism or community that the file does not name
Subsystem of ThominisUnknown (maureencarey/paradigm), a genome-scale metabolic model of an organism or community that the file does not name. It holds 5 reactions and 3 genes.
The model file names no subsystems; reactions are grouped by the subsystem or pathway that their identifiers have in BiGG, VMH, KEGG or MetaCyc, so a group may be only a fragment of its pathway.

- H2O + L-Prolinylglycine -> Glycine + L-Proline in the cytoplasm. Aminopeptidase (pro-gly), encoded by THOM_2211-t26_1-p1.
- H2O + Ubiquinone 6 + Spermidine -> 1 3 Diaminopropane + 4-Aminobutanal + Ubiquinol 6 in the cytoplasm. Deoxyhypusine synthase  cytosolicmitochondrial, encoded by THOM_1259-t26_1-p1.
- Ornithine -> Ammonium + L-Proline in the cytoplasm. Ornithine cyclodeaminase (EC 4.3.1.12), no gene assigned.
- L 1 Pyrroline 3 hydroxy 5 carboxylate + 2 H+ + NADPH -> Trans 4 Hydroxy L proline + NADP+ in the cytoplasm. L hydroxyproline reductase  NADP (EC 1.5.1.2, 1.5.1.12), encoded by THOM_2128.
- Trans 4 Hydroxy L proline + NADP+ -> L 1 Pyrroline 3 hydroxy 5 carboxylate + 2 H+ + NADPH in the cytoplasm. L hydroxyproline dehydrogenase  NADP   mitochondrial (EC 1.5.1.2, 1.5.1.12), encoded by THOM_2128.

Genes: THOM_2211-t26_1-p1, THOM_2128, THOM_1259-t26_1-p1